AGORA 1.03 Bacteroides finegoldii DSM 17565: Tyrosine metabolism
Organism: Bacteroides finegoldii DSM 17565
4 reactions and 2 genes.

1. Arogenate dehydrogenase (NAD+)
   L-Arogenate + Nicotinamide adenine dinucleotide ⇌ carbon dioxide + Nicotinamide adenine dinucleotide - reduced + L-tyrosine  (cytosol)
   Genes: 483215.6.peg.725

2. Tyrosine Transaminase, EC 2.6.1.1, 2.6.1.5, 2.6.1.57
   2-Oxoglutarate + L-tyrosine ⇌ 3-(4-hydroxyphenyl)pyruvate + L-glutamate(1-)  (cytosol)
   Genes: 483215.6.peg.2502

3. prephenate dehydrogenase, EC 1.3.1.12
   Nicotinamide adenine dinucleotide + Prephenate → 3-(4-hydroxyphenyl)pyruvate + carbon dioxide + Nicotinamide adenine dinucleotide - reduced  (cytosol)
   Genes: 483215.6.peg.725

4. PrephenateNADP+ oxidoreductase(decarboxylating), EC 1.3.1.13
   Nicotinamide adenine dinucleotide phosphate + Prephenate → 3-(4-hydroxyphenyl)pyruvate + carbon dioxide + Nicotinamide adenine dinucleotide phosphate - reduced  (cytosol)
   Genes: 483215.6.peg.725

Genes: 483215.6.peg.725, 483215.6.peg.2502